Path2Models BMID000000142539: Inositol phosphate metabolism
Organism: Wolbachia endosymbiont of Onchocerca ochengi
4 reactions and 2 genes.
The model assigns no subsystems; reactions are grouped by the KEGG pathway of their KEGG reaction, so a group may be only a fragment of its pathway. Arrows are two-way because the pipeline did not curate directions.

reaction | equation | compartment | EC | gene rule | PMID
D-glyceraldehyde-3-phosphate aldose-ketose-isomerase | glycerone phosphate <=> D-glyceraldehyde 3-phosphate | intracellular | 5.3.1.1 | wOo_04840 | -
1D-myo-Inositol 4-phosphate phosphohydrolase | H2O + 1D-myo-inositol 4-phosphate(2-) <=> myo-inositol + phosphate | intracellular | 3.1.3.25 | wOo_05580 | -
1D-myo-Inositol 3-phosphate phosphohydrolase | H2O + 1D-myo-inositol 3-phosphate(2-) <=> myo-inositol + phosphate | intracellular | 3.1.3.25 | wOo_05580 | -
1D-myo-Inositol 1-phosphate phosphohydrolase | H2O + 1D-myo-inositol 1-phosphate(2-) <=> myo-inositol + phosphate | intracellular | 3.1.3.25 | wOo_05580 | -